One subsystem of AGORA2 Staphylococcus aureus subsp aureus VH60, a genome-scale metabolic model of Staphylococcus aureus subsp aureus VH60, version 2.01: 4 reactions and 3 genes.

reaction | equation | compartment | EC | gene rule | PMID
Aminobutyraldehyde Dehydrogenase | 4-Aminobutanal + Water + Nicotinamide adenine dinucleotide => 4-Aminobutanoate + 2 proton + Nicotinamide adenine dinucleotide - reduced | cytosol | 1.2.1.-, 1.2.1.19, 1.2.1.3 | B705_RS0103430 or B705_RS0106975 | -
4-Aminobutyraldehyde:nad[c]+ oxidoreductase | 4-Aminobutanal + Water + Nicotinamide adenine dinucleotide phosphate <=> 4-Aminobutanoate + 2 proton + Nicotinamide adenine dinucleotide phosphate - reduced | cytosol | 1.2.1.3 | B705_RS0106975 or B705_RS0103430 | -
Aspartate 1-Decarboxylase | L-aspartate + proton => beta-alanine + Carbon dioxide | cytosol | 4.1.1.11, 4.1.1.15 | 1226740.3.94.peg | -
Beta-Aminopropion Aldehyde:NAD+ Oxidoreductase | beta-Aminopropion aldehyde + Water + Nicotinamide adenine dinucleotide => beta-alanine + 2 proton + Nicotinamide adenine dinucleotide - reduced | cytosol | - | B705_RS0106975 or B705_RS0103430 | -

Genes: B705_RS0103430, B705_RS0106975, 1226740.3.94.peg

Subsystem: Beta-alanine metabolism